One subsystem of AGORA2 Bacillus cereus HuA2 9, a genome-scale metabolic model of Bacillus cereus HuA2 9, version 2.01: 4 reactions and 2 genes.

1. Coniferyl aldehyde:NADP oxidoreductase
   Coniferaldehyde + H2O + NADP+ ⇌ Ferulate + 2 H+ + NADPH  (cytosol)
   Genes: WP_002034196.1 or IG9_RS10295

2. Coniferyl aldehyde:NAD oxidoreductase
   Coniferaldehyde + H2O + NAD+ ⇌ Ferulate + 2 H+ + NADH  (cytosol)
   Genes: IG9_RS10295 or WP_002034196.1

3. sinapoyl aldehyde:NADP oxidoreductase
   H2O + NADP+ + Sinapaldehyde ⇌ 2 H+ + NADPH + Sinapate  (cytosol)
   Genes: IG9_RS10295 or WP_002034196.1

4. sinapoyl aldehyde:NAD oxidoreductase
   H2O + NAD+ + Sinapaldehyde ⇌ 2 H+ + NADH + Sinapate  (cytosol)
   Genes: WP_002034196.1 or IG9_RS10295

Subsystem: Phenylpropanoid biosynthesis